One subsystem of 303.754 (emmamglass/ProbioticsAndWomensHealth), a genome-scale metabolic model of Pseudomonas putida: 7 reactions and 25 genes.
The model file names no subsystems; reactions are grouped by the subsystem or pathway that their identifiers have in BiGG, VMH, KEGG or MetaCyc, so a group may be only a fragment of its pathway.
The model names genes by KEGG entries, such as ppuh:B479_10795. These are probably homologs, not this organism's own genes.

1. 4-Glutathionyl Cyclophosphamide Hydrolase, EC 2.5.1.18
   Aldophosphamide + GSH <=> 4-Glutathionyl cyclophosphamide + H2O  (cytosol)
   Genes: ppuh:B479_10795 or ppuh:B479_01295 or rse:F504_955 or ppuh:B479_07375 or rei:IE4771_CH02449 or sjp:SJA_C1-19860 or ppuh:B479_15960 or hoh:Hoch_1299 or ppuh:B479_20525 or ppuh:B479_07065 or paed:G5B38_10000 or nfl:COO91_06148 or ppud:DW66_1899 or ppuh:B479_21860

2. 2-phenyl-1,3-propanediol monocarbamate:NAD+ oxidoreductase, EC 1.1.1.1
   2-Phenyl-1,3-propanediol monocarbamate + NAD <=> 3-Carbamoyl-2-phenylpropionaldehyde + NADH + H+  (cytosol)
   Genes: bxe:Bxe_C1266 or rpe:RPE_2019 or bpt:Bpet3517 or ppt:PPS_3321 or reh:H16_B1699 or carg:RSJ17_17045 or ppg:PputGB1_1170 or rpha:AMC79_PA00205

3. 4-hydroxy-5-phenyltetrahydro-1,3-oxazin-2-one:NAD+ oxidoreductase, EC 1.1.1.1
   4-Hydroxy-5-phenyltetrahydro-1,3-oxazin-2-one + NAD => 5-Phenyl-1,3-oxazinane-2,4-dione + NADH + H+  (cytosol)
   Genes: bxe:Bxe_C1266 or rpe:RPE_2019 or bpt:Bpet3517 or ppt:PPS_3321 or reh:H16_B1699 or carg:RSJ17_17045 or ppg:PputGB1_1170 or rpha:AMC79_PA00205

4. alcophosphamide:NAD+ oxidoreductase, EC 1.1.1.1
   NADH + H+ + Aldophosphamide <=> Alcophosphamide + NAD  (cytosol)
   Genes: bxe:Bxe_C1266 or rpe:RPE_2019 or bpt:Bpet3517 or ppt:PPS_3321 or reh:H16_B1699 or carg:RSJ17_17045 or ppg:PputGB1_1170 or rpha:AMC79_PA00205

5. Demethylcitalopram:Oxygen Oxidoreductase(Deaminating)(Flavin-Containing), EC 1.4.3.4
   Demethylcitalopram + H2O + O2 => Citalopram aldehyde + H2O2 + Methanamine  (cytosol)
   Genes: psec:CCOS191_3239 or psec:CCOS191_3230 or ppuh:B479_24380

6. Citalopram:oxygen oxidoreductase(deaminating)(flavin-containing), EC 1.4.3.4
   Citalopram + H2O + O2 <=> (CH3)2NH + H2O2 + Citalopram aldehyde  (cytosol)
   Genes: psec:CCOS191_3239 or psec:CCOS191_3230 or ppuh:B479_24380

7. Didemethylcitalopram:Oxygen Oxidoreductase(Deaminating)(Flavin-Containing), EC 1.4.3.4
   Didemethylcitalopram + H2O + O2 => NH3 + H2O2 + Citalopram aldehyde  (cytosol)
   Genes: psec:CCOS191_3239 or psec:CCOS191_3230 or ppuh:B479_24380

Genes: ppuh:B479_10795, ppuh:B479_01295, rse:F504_955, ppuh:B479_07375, rei:IE4771_CH02449, sjp:SJA_C1-19860, ppuh:B479_15960, hoh:Hoch_1299, ppuh:B479_20525, ppuh:B479_07065, paed:G5B38_10000, nfl:COO91_06148, ppud:DW66_1899, ppuh:B479_21860, bxe:Bxe_C1266, rpe:RPE_2019, bpt:Bpet3517, ppt:PPS_3321, reh:H16_B1699, carg:RSJ17_17045, ppg:PputGB1_1170, rpha:AMC79_PA00205, psec:CCOS191_3239, psec:CCOS191_3230, ppuh:B479_24380

Subsystem: Drug metabolism - cytochrome P450